A KEGG organism pathway
Organism: Shigella boydii Sb227 (serotype 4) (Prokaryotes > Bacteria > Enterobacteria > Shigella)
Genes are placed on KEGG's reference pathway by orthology. The organism may not use every step.

Reaction sequence 1:
(1) D-Glucose 1-phosphate => dTDP-glucose. dTTP + D-Glucose 1-phosphate <=> Diphosphate + dTDP-glucose (R02328, EC 2.7.7.24). Catalysed by glucose-1-phosphate thymidylyltransferase: rfbA (SBO_0866), rffH (SBO_3800).
(2) dTDP-glucose => dTDP-4-oxo-6-deoxy-D-glucose. dTDP-glucose <=> dTDP-4-oxo-6-deoxy-D-glucose + H2O (R06513, EC 4.2.1.46). Catalysed by dTDP-glucose 4,6-dehydratase: rfbB (SBO_0868), rffG (SBO_3799).
(3) dTDP-4-oxo-6-deoxy-D-glucose <=> dTDP-4-dehydro-beta-L-rhamnose (R06514, EC 5.1.3.13). Catalysed by dTDP-4-dehydrorhamnose 3,5-epimerase: rfbC (SBO_0865).
(4) dTDP-4-dehydro-beta-L-rhamnose => dTDP-L-rhamnose. dTDP-L-rhamnose + NADP+ <=> dTDP-4-dehydro-beta-L-rhamnose + NADPH + H+ (R02777, EC 1.1.1.133). Catalysed by dTDP-4-dehydrorhamnose reductase: rfbD (SBO_0867).

Compounds on the reference map, across all species:
D-Glucose 1-phosphate; dTDP-4-dehydro-beta-L-rhamnose; dTDP-glucose; dTDP-6-deoxy-beta-L-talose; dTDP-L-rhamnose; dTDP-4-amino-4,6-dideoxy-D-glucose; dTDP-D-glucuronate; dTDP-3,4-dioxo-2,6-dideoxy-D-glucose; dTDP-D-fucose; dTDP-4-dimethylamino-4,6-dideoxy-5-C-methyl-D-allose; dTDP-4-oxo-5-C-methyl-L-rhamnose; dTDP-4-amino-4,6-dideoxy-5-C-methyl-D-allose; dTDP-4-oxo-6-deoxy-D-glucose; dTDP-3-oxo-6-deoxy-D-glucose; dTDP-3-oxo-4,6-dideoxy-D-glucose; dTDP-3-amino-3,4,6-trideoxy-D-glucose; dTDP-D-desosamine; dTDP-6-deoxy-D-allose; dTDP-3-methyl-4-oxo-2,6-dideoxy-L-allose; dTDP-L-mycarose; Maltol; dTDP-L-megosamine; dTDP-L-olivose; dTDP-L-oleandrose; dTDP-4-oxo-2,6-dideoxy-D-glucose; dTDP-3-amino-3,6-dideoxy-D-glucose; dTDP-4-oxo-6-deoxy-D-allose; dTDP-4-oxo-2,6-dideoxy-L-mannose; dTDP-4-oxo-2,6-dideoxy-D-allose; dTDP-D-mycaminose; dTDP-3-amino-2,3,6-trideoxy-4-keto-D-glucose; dTDP-5-dimethyl-L-lyxose; dTDP-3-oxo-2,6-dideoxy-D-glucose; dTDP-2,6-dideoxy-D-kanosamine; dTDP-D-angolosamine; dTDP-4-oxo-2,3,6-trideoxy-D-glucose; dTDP-4-amino-2,3,4,6-tetradeoxy-D-glucose; dTDP-D-forosamine; dTDP-3-methyl-4-oxo-2,6-dideoxy-D-glucose; dTDP-3-amino-3,6-dideoxy-alpha-D-galactopyranose; dTDP-3-dimethylamino-3,6-dideoxy-alpha-D-galactopyranose; dTDP-3-dehydro-6-deoxy-alpha-D-galactopyranose; dTDP-3-acetamido-3,6-dideoxy-alpha-D-galactopyranose; dTDP-alpha-D-fucofuranose; dTDP-3-O-methyl-4-oxo-2,6-dideoxy-L-mannose; dTDP-3-N,N-dimethylamino-2,3,6-trideoxy-4-keto-D-glucose; dTDP-3-N,N-dimethylamino-4-oxo-2,3,6-trideoxy-L-allose; dTDP-4-hydroxyamino-4,6-dideoxy-alpha-D-glucose; dTDP-4-deoxy-4-thio-alpha-D-digitoxose; dTDP-3-O-methyl-beta-L-rhamnose; dTDP-4-oxo-alpha-D-xylose; dTDP-4-oxo-2-deoxy-alpha-D-pentos-2-ene; dTDP-4-oxo-2-deoxy-beta-L-xylose; dTDP-4-amino-2,4-dideoxy-beta-L-xylose; dTDP-4-methylamino-2,4-dideoxy-beta-L-xylose; dTDP-4-ethylamino-3-O-methyl-2,4-dideoxy-L-threo-pentopyranose; dTDP-3-methyl-4-oxo-alpha-D-ribopyranose; dTDP-madurosamine

The pathway described above: Polyketide sugar unit biosynthesis - Shigella boydii Sb227 (serotype 4)
KEGG pathway sbo00523
Class: Metabolism > Metabolism of terpenoids and polyketides

Modules complete in this genome:
* dTDP-L-Rha biosynthesis, Glc-1P => dTDP-L-Rha (M00793)
